Biosynthesis of secondary metabolites - Yersinia pseudotuberculosis YPIII (serotype O:3) (part 2 of 3)
KEGG pathway ypy01110
Organism: Yersinia pseudotuberculosis YPIII (serotype O:3) (Prokaryotes > Bacteria > Enterobacteria > Yersinia)
Genes are placed on KEGG's reference pathway by orthology. The organism may not use every step.

Aerobactin biosynthesis, lysine => aerobactin (module M00918, complete in this genome)
3. N6-Acetyl-N6-hydroxy-L-lysine + Citrate <=> N2-Citryl-N6-acetyl-N6-hydroxy-L-lysine. Citrate + N6-Acetyl-N6-hydroxy-L-lysine + ATP <=> N2-Citryl-N6-acetyl-N6-hydroxy-L-lysine + AMP + Diphosphate (R10090, EC 6.3.2.38). Catalysed by N2-citryl-N6-acetyl-N6-hydroxylysine synthase: YPK_0786.
4. N2-Citryl-N6-acetyl-N6-hydroxy-L-lysine <=> Aerobactin. N2-Citryl-N6-acetyl-N6-hydroxy-L-lysine + N6-Acetyl-N6-hydroxy-L-lysine + ATP <=> Aerobactin + AMP + Diphosphate (R10091, EC 6.3.2.39). Catalysed by aerobactin synthase: YPK_0784.

Phenylalanine biosynthesis, chorismate => phenylpyruvate => phenylalanine (module M00024, complete in this genome)
1. Chorismate <=> Prephenate (R01715, EC 5.4.99.5). Catalysed by chorismate mutase: YPK_2709; chorismate mutase / prephenate dehydratase: YPK_3355; chorismate mutase / prephenate dehydrogenase: YPK_3356.
2. Prephenate <=> Phenylpyruvate. Prephenate <=> Phenylpyruvate + H2O + CO2 (R01373, EC 4.2.1.51, 4.2.1.91). Catalysed by cyclohexadienyl dehydratase: YPK_3412; chorismate mutase / prephenate dehydratase: YPK_3355.
3. Phenylpyruvate <=> L-Phenylalanine. L-Phenylalanine + 2-Oxoglutarate <=> Phenylpyruvate + L-Glutamate (R00694, EC 2.6.1.1, 2.6.1.57, 2.6.1.9). Catalysed by aspartate aminotransferase: YPK_2650; histidinol-phosphate aminotransferase: YPK_2527; aromatic-amino-acid transaminase: YPK_3853.

Cysteine biosynthesis, serine => cysteine (module M00021, complete in this genome)
1. L-Serine <=> O-Acetyl-L-serine. L-Serine + Acetyl-CoA <=> O-Acetyl-L-serine + CoA (R00586, EC 2.3.1.30). Catalysed by serine O-acetyltransferase: YPK_4136.
2. O-Acetyl-L-serine + Hydrogen sulfide <=> L-Cysteine. O-Acetyl-L-serine + Hydrogen sulfide <=> L-Cysteine + Acetate (R00897, EC 2.5.1.47). Catalysed by cysteine synthase: YPK_1429, YPK_3224.

C5 isoprenoid biosynthesis, non-mevalonate pathway (module M00096, partly present)
1. D-Glyceraldehyde 3-phosphate + Pyruvate <=> 1-Deoxy-D-xylulose 5-phosphate. Pyruvate + D-Glyceraldehyde 3-phosphate <=> 1-Deoxy-D-xylulose 5-phosphate + CO2 (R05636, EC 2.2.1.7). Catalysed by 1-deoxy-D-xylulose-5-phosphate synthase: YPK_3253.
2. 1-Deoxy-D-xylulose 5-phosphate <=> 2-C-Methyl-D-erythritol 4-phosphate. 2-C-Methyl-D-erythritol 4-phosphate + NADP+ <=> 1-Deoxy-D-xylulose 5-phosphate + NADPH + H+ (R05688, EC 1.1.1.267). Catalysed by 1-deoxy-D-xylulose-5-phosphate reductoisomerase: YPK_1070.
3. 2-C-Methyl-D-erythritol 4-phosphate <=> 4-(Cytidine 5'-diphospho)-2-C-methyl-D-erythritol. 2-C-Methyl-D-erythritol 4-phosphate + CTP <=> 4-(Cytidine 5'-diphospho)-2-C-methyl-D-erythritol + Diphosphate (R05633, EC 2.7.7.60). Catalysed by 2-C-methyl-D-erythritol 4-phosphate cytidylyltransferase: YPK_3431.
4. 4-(Cytidine 5'-diphospho)-2-C-methyl-D-erythritol <=> 2-Phospho-4-(cytidine 5'-diphospho)-2-C-methyl-D-erythritol. 4-(Cytidine 5'-diphospho)-2-C-methyl-D-erythritol + ATP <=> 2-Phospho-4-(cytidine 5'-diphospho)-2-C-methyl-D-erythritol + ADP (R05634, EC 2.7.1.148). Catalysed by 4-diphosphocytidyl-2-C-methyl-D-erythritol kinase: YPK_2182.
5. 2-Phospho-4-(cytidine 5'-diphospho)-2-C-methyl-D-erythritol <=> 2-C-Methyl-D-erythritol 2,4-cyclodiphosphate. 2-Phospho-4-(cytidine 5'-diphospho)-2-C-methyl-D-erythritol <=> 2-C-Methyl-D-erythritol 2,4-cyclodiphosphate + CMP (R05637, EC 4.6.1.12). Catalysed by 2-C-methyl-D-erythritol 2,4-cyclodiphosphate synthase: YPK_3430.
6. 2-C-Methyl-D-erythritol 2,4-cyclodiphosphate <=> 1-Hydroxy-2-methyl-2-butenyl 4-diphosphate. 2-C-Methyl-D-erythritol 2,4-cyclodiphosphate + 2 Reduced ferredoxin <=> 1-Hydroxy-2-methyl-2-butenyl 4-diphosphate + H2O + 2 Oxidized ferredoxin (R08689, EC 1.17.7.1). Catalysed by (E)-4-hydroxy-3-methylbut-2-enyl-diphosphate synthase: YPK_1293. Alternatively: 1-Hydroxy-2-methyl-2-butenyl 4-diphosphate + H2O + Oxidized flavodoxin <=> 2-C-Methyl-D-erythritol 2,4-cyclodiphosphate + Reduced flavodoxin (R10859, EC 1.17.7.3). Catalysed by (E)-4-hydroxy-3-methylbut-2-enyl-diphosphate synthase: YPK_1293.
7. 1-Hydroxy-2-methyl-2-butenyl 4-diphosphate <=> Isopentenyl diphosphate. 1-Hydroxy-2-methyl-2-butenyl 4-diphosphate + 2 Reduced ferredoxin + 2 H+ <=> Isopentenyl diphosphate + 2 Oxidized ferredoxin + H2O (R05884, EC 1.17.7.4). Catalysed by 4-hydroxy-3-methylbut-2-en-1-yl diphosphate reductase: YPK_3585.
8. Isopentenyl diphosphate <=> Dimethylallyl diphosphate. Reaction R01123. No gene is listed for this step.

Lysine biosynthesis, DAP aminotransferase pathway, aspartate => lysine (module M00527, partly present)
1. L-Aspartate <=> 4-Phospho-L-aspartate. Reaction R00480 (YPK_0372, YPK_3604, YPK_4094), as in step 1 of module M00018.
2. 4-Phospho-L-aspartate <=> L-Aspartate 4-semialdehyde. Reaction R02291 (YPK_0141), as in step 2 of module M00018.
3. L-Aspartate 4-semialdehyde <=> (2S,4S)-4-Hydroxy-2,3,4,5-tetrahydrodipicolinate. L-Aspartate 4-semialdehyde + Pyruvate <=> (2S,4S)-4-Hydroxy-2,3,4,5-tetrahydrodipicolinate + H2O (R10147, EC 4.3.3.7). Catalysed by 4-hydroxy-tetrahydrodipicolinate synthase: YPK_1362.
4. (2S,4S)-4-Hydroxy-2,3,4,5-tetrahydrodipicolinate <=> 2,3,4,5-Tetrahydrodipicolinate. 2,3,4,5-Tetrahydrodipicolinate + NAD+ + H2O <=> (2S,4S)-4-Hydroxy-2,3,4,5-tetrahydrodipicolinate + NADH + H+ (R04198, EC 1.17.1.8). Catalysed by 4-hydroxy-tetrahydrodipicolinate reductase: YPK_3584. Alternatively: 2,3,4,5-Tetrahydrodipicolinate + NADP+ + H2O <=> (2S,4S)-4-Hydroxy-2,3,4,5-tetrahydrodipicolinate + NADPH + H+ (R04199, EC 1.17.1.8). Catalysed by 4-hydroxy-tetrahydrodipicolinate reductase: YPK_3584.
5. 2,3,4,5-Tetrahydrodipicolinate <=> LL-2,6-Diaminoheptanedioate. Reaction R07613. No gene is listed for this step.
6. LL-2,6-Diaminoheptanedioate <=> meso-2,6-Diaminoheptanedioate (R02735, EC 5.1.1.7). Catalysed by diaminopimelate epimerase: YPK_4011.
7. meso-2,6-Diaminoheptanedioate <=> L-Lysine. meso-2,6-Diaminoheptanedioate <=> L-Lysine + CO2 (R00451, EC 4.1.1.20). Catalysed by diaminopimelate decarboxylase: YPK_1024.

Ornithine-ammonia cycle (module M00978, partly present)
1. Ammonia <=> L-Glutamine. ATP + L-Glutamate + Ammonia <=> ADP + Orthophosphate + L-Glutamine (R00253, EC 6.3.1.2). Catalysed by glutamine synthetase: YPK_4189.
2. L-Glutamine <=> Carbamoyl phosphate. 2 ATP + L-Glutamine + HCO3- + H2O <=> 2 ADP + Orthophosphate + L-Glutamate + Carbamoyl phosphate (R00575, EC 6.3.5.5). Catalysed by carbamoyl-phosphate synthase large subunit: YPK_3582; carbamoyl-phosphate synthase small subunit: YPK_3583.
3. Carbamoyl phosphate <=> L-Citrulline. Carbamoyl phosphate + L-Ornithine <=> Orthophosphate + L-Citrulline (R01398, EC 2.1.3.3). Catalysed by ornithine carbamoyltransferase: YPK_3684.
4. L-Citrulline <=> N-(L-Arginino)succinate. ATP + L-Citrulline + L-Aspartate <=> AMP + Diphosphate + N-(L-Arginino)succinate (R01954, EC 6.3.4.5). Catalysed by argininosuccinate synthase: YPK_2505.
5. N-(L-Arginino)succinate <=> L-Arginine. N-(L-Arginino)succinate <=> Fumarate + L-Arginine (R01086, EC 4.3.2.1). Catalysed by argininosuccinate lyase: YPK_4087.
6. L-Arginine <=> CO2 + Ammonia. Reaction R13308. No gene is listed for this step.

Trehalose biosynthesis, D-glucose-1P => trehalose (module M00565, partly present)
1. D-Glucose 1-phosphate <=> ADP-glucose. ATP + D-Glucose 1-phosphate <=> Diphosphate + ADP-glucose (R00948, EC 2.7.7.27). Catalysed by glucose-1-phosphate adenylyltransferase: YPK_0149.
2. ADP-glucose <=> Amylose. ADP-glucose + Amylose <=> ADP + Amylose (R02421, EC 2.4.1.21). Catalysed by starch synthase: YPK_0150.
3. Amylose <=> Starch (R02110, EC 2.4.1.18). Catalysed by 1,4-alpha-glucan branching enzyme: YPK_0147.
4. Starch <=> Maltodextrin. Reaction R11261. No gene is listed for this step.
5. Maltodextrin <=> 1-alpha-D-[(1->4)-alpha-D-Glucosyl](n-1)-alpha-D-glucopyranoside. Reaction R01824. No gene is listed for this step.
6. 1-alpha-D-[(1->4)-alpha-D-Glucosyl](n-1)-alpha-D-glucopyranoside <=> alpha,alpha-Trehalose. Reaction R11256. No gene is listed for this step.

C10-C20 isoprenoid biosynthesis, bacteria (module M00364, partly present)
1. Dimethylallyl diphosphate + Isopentenyl diphosphate <=> Geranyl diphosphate. Dimethylallyl diphosphate + Isopentenyl diphosphate <=> Diphosphate + Geranyl diphosphate (R01658, EC 2.5.1.1). Catalysed by farnesyl diphosphate synthase: YPK_3252.
2. Geranyl diphosphate + Isopentenyl diphosphate <=> trans,trans-Farnesyl diphosphate. Geranyl diphosphate + Isopentenyl diphosphate <=> Diphosphate + trans,trans-Farnesyl diphosphate (R02003, EC 2.5.1.10). Catalysed by farnesyl diphosphate synthase: YPK_3252.
3. trans,trans-Farnesyl diphosphate + Isopentenyl diphosphate <=> Geranylgeranyl diphosphate. Reaction R02061. No gene is listed for this step.

dTDP-L-Rha biosynthesis, Glc-1P => dTDP-L-Rha (module M00793, partly present)
1. D-Glucose 1-phosphate <=> dTDP-glucose. dTTP + D-Glucose 1-phosphate <=> Diphosphate + dTDP-glucose (R02328, EC 2.7.7.24). Catalysed by glucose-1-phosphate thymidylyltransferase: YPK_4028.
2. dTDP-glucose <=> dTDP-4-oxo-6-deoxy-D-glucose. dTDP-glucose <=> dTDP-4-oxo-6-deoxy-D-glucose + H2O (R06513, EC 4.2.1.46). Catalysed by dTDP-glucose 4,6-dehydratase: YPK_4029.
3. dTDP-4-oxo-6-deoxy-D-glucose <=> dTDP-4-dehydro-beta-L-rhamnose. Reaction R06514. No gene is listed for this step.
4. dTDP-4-dehydro-beta-L-rhamnose <=> dTDP-L-rhamnose. Reaction R02777. No gene is listed for this step.

Further reactions
  3-Oxo-OPC8-CoA <=> OPC6-CoA. OPC6-CoA + Acetyl-CoA <=> CoA + 3-Oxo-OPC8-CoA (R07891, EC 2.3.1.16). Catalysed by acetyl-CoA acyltransferase: YPK_1508, YPK_3934.
  3-Oxo-OPC6-CoA <=> OPC4-CoA. OPC4-CoA + Acetyl-CoA <=> CoA + 3-Oxo-OPC6-CoA (R07895, EC 2.3.1.16). Catalysed by acetyl-CoA acyltransferase: YPK_1508, YPK_3934.
  3-Oxo-OPC4-CoA <=> (+)-7-Isojasmonic acid CoA. (+)-7-Isojasmonic acid CoA + Acetyl-CoA <=> CoA + 3-Oxo-OPC4-CoA (R07899, EC 2.3.1.16). Catalysed by acetyl-CoA acyltransferase: YPK_1508, YPK_3934.
  Acetyl-CoA <=> Acetoacetyl-CoA. 2 Acetyl-CoA <=> CoA + Acetoacetyl-CoA (R00238, EC 2.3.1.16). Catalysed by acetyl-CoA acyltransferase: YPK_1508, YPK_3934.
  Acetoacetyl-CoA + Acetyl-CoA <=> (S)-3-Hydroxy-3-methylglutaryl-CoA. (S)-3-Hydroxy-3-methylglutaryl-CoA + CoA <=> Acetyl-CoA + H2O + Acetoacetyl-CoA (R01978, EC 2.3.3.10). Catalysed by hydroxymethylglutaryl-CoA synthase: YPK_2608.
  trans-Anhydromevalonate 5-phosphate <=> Isopentenyl phosphate. trans-Anhydromevalonate 5-phosphate <=> Isopentenyl phosphate + CO2 (R12895, EC 4.1.1.126). Catalysed by flavin prenyltransferase: YPK_1536.
  2-Phosphoglycolate <=> Glycolate. 2-Phosphoglycolate + H2O <=> Glycolate + Orthophosphate (R01334, EC 3.1.3.18). Catalysed by phosphoglycolate phosphatase: YPK_0230.
  Hydrogen peroxide <=> Oxygen. 2 Hydrogen peroxide <=> Oxygen + 2 H2O (R00009, EC 1.11.1.6). Catalysed by catalase: YPK_2855.
  Glyoxylate + L-Glutamate <=> 2-Oxoglutarate + Glycine. Glycine + 2-Oxoglutarate <=> Glyoxylate + L-Glutamate (R00372, EC 2.6.1.-). Catalysed by 2-aminoadipate transaminase: YPK_2257.
  Glycine <=> L-Serine. 5,10-Methylenetetrahydrofolate + Glycine + H2O <=> Tetrahydrofolate + L-Serine (R00945, EC 2.1.2.1). Catalysed by glycine hydroxymethyltransferase: YPK_1265.
  Hydroxypyruvate <=> D-Glycerate. D-Glycerate + NAD+ <=> Hydroxypyruvate + NADH + H+ (R01388, EC 1.1.1.81). Catalysed by glyoxylate/hydroxypyruvate/2-ketogluconate reductase: YPK_0017.
  Hydroxypyruvate <=> D-Glycerate. D-Glycerate + NADP+ <=> Hydroxypyruvate + NADPH + H+ (R01392, EC 1.1.1.79, 1.1.1.81). Catalysed by glyoxylate/hydroxypyruvate/2-ketogluconate reductase: YPK_0017.
  Glycine <=> Ammonia. Glycine + Tetrahydrofolate + NAD+ <=> 5,10-Methylenetetrahydrofolate + Ammonia + CO2 + NADH + H+ (R01221, EC 1.4.1.27). Catalysed by glycine cleavage system P protein (glycine dehydrogenase): YPK_0869; dihydrolipoyl dehydrogenase: YPK_3489, YPK_4081; glycine cleavage system T protein (aminomethyltransferase): YPK_0867; glycine cleavage system H protein: YPK_0868.
  3,4-Dihydroxy-L-phenylalanine <=> 4,5-seco-Dopa. 3,4-Dihydroxy-L-phenylalanine + Oxygen <=> 4,5-seco-Dopa (R08836, EC 1.13.11.-). Catalysed by 4,5-DOPA dioxygenase extradiol: YPK_0650.
  D-Fructose 6-phosphate <=> D-Mannose 6-phosphate. D-Mannose 6-phosphate <=> D-Fructose 6-phosphate (R00772, EC 5.3.1.8). Catalysed by mannose-6-phosphate isomerase: YPK_1986.
  D-Mannose 6-phosphate <=> D-Mannose 1-phosphate (R01818, EC 5.4.2.8). Catalysed by phosphomannomutase: YPK_1632, YPK_3178.
  D-Mannose 1-phosphate <=> GDP-mannose. GTP + D-Mannose 1-phosphate <=> Diphosphate + GDP-mannose (R00885, EC 2.7.7.13). Catalysed by mannose-1-phosphate guanylyltransferase: YPK_3181.
  Anthraniloyl-CoA <=> 2-Methylquinolin-4-ol. Anthraniloyl-CoA + 2 Malonyl-CoA <=> 2-Methylquinolin-4-ol + 3 CO2 + 3 CoA (R12049, EC 2.3.1.-). Catalysed by acyl carrier protein: YPK_1687.
  Indoleglycerol phosphate <=> Indole. Indoleglycerol phosphate <=> Indole + D-Glyceraldehyde 3-phosphate (R02340, EC 4.2.1.20). Catalysed by tryptophan synthase alpha chain: YPK_2047; tryptophan synthase beta chain: YPK_2046.
  L-Methionine <=> S-Adenosyl-L-methionine. Orthophosphate + Diphosphate + S-Adenosyl-L-methionine <=> ATP + L-Methionine + H2O (R00177, EC 2.5.1.6). Catalysed by S-adenosylmethionine synthetase: YPK_0843.
  L-Tryptophan <=> Tryptamine. L-Tryptophan <=> Tryptamine + CO2 (R00685, EC 4.1.1.105, 4.1.1.28). Catalysed by aromatic-L-amino-acid/L-tryptophan decarboxylase: YPK_2867.
  Prephenate <=> L-Arogenate. Oxaloacetate + L-Arogenate <=> L-Aspartate + Prephenate (R01731, EC 2.6.1.57). Catalysed by aromatic-amino-acid transaminase: YPK_3853.
  L-Arogenate <=> L-Phenylalanine. L-Arogenate <=> L-Phenylalanine + H2O + CO2 (R00691, EC 4.2.1.51, 4.2.1.91). Catalysed by cyclohexadienyl dehydratase: YPK_3412; chorismate mutase / prephenate dehydratase: YPK_3355.
  L-Lysine <=> Cadaverine. L-Lysine <=> Cadaverine + CO2 (R00462, EC 4.1.1.18). Catalysed by lysine decarboxylase: YPK_2547.
  Cadaverine => N-Hydroxycadaverine. Cadaverine + FADH2 + Oxygen <=> N-Hydroxycadaverine + FAD + H2O (R13598, EC 1.14.13.-). Catalysed by putrescine/cadaverine/1,3-diaminopropane N-hydroxylase: YPK_2546.
  N-Hydroxycadaverine => N1-Hydroxy-N1-succinylcadaverine. N-Hydroxycadaverine + Succinyl-CoA <=> N1-Hydroxy-N1-succinylcadaverine + CoA (R13599, EC 2.3.1.-). Catalysed by hydroxycadaverine acyltransferase: YPK_2545.
  L-Glutamate + L-Cysteine => gamma-L-Glutamyl-L-cysteine. ATP + L-Glutamate + L-Cysteine <=> ADP + Orthophosphate + gamma-L-Glutamyl-L-cysteine (R00894, EC 6.3.2.2). Catalysed by glutamate---cysteine ligase: YPK_3369.
  trans,trans-Farnesyl diphosphate <=> di-trans,poly-cis-Undecaprenyl diphosphate. trans,trans-Farnesyl diphosphate + 8 Isopentenyl diphosphate <=> di-trans,poly-cis-Undecaprenyl diphosphate + 8 Diphosphate (R06447, EC 2.5.1.31). Catalysed by undecaprenyl diphosphate synthase: YPK_1071.
  trans,trans-Farnesyl diphosphate <=> all-trans-Octaprenyl diphosphate. trans,trans-Farnesyl diphosphate + 5 Isopentenyl diphosphate <=> all-trans-Octaprenyl diphosphate + 5 Diphosphate (R09248, EC 2.5.1.90). Catalysed by octaprenyl-diphosphate synthase: YPK_3758.
  Acyl-carrier protein + Malonyl-CoA <=> Malonyl-[acyl-carrier protein]. Malonyl-CoA + Acyl-carrier protein <=> CoA + Malonyl-[acyl-carrier protein] (R01626, EC 2.3.1.39). Catalysed by [acyl-carrier-protein] S-malonyltransferase: YPK_1685, YPK_2602.
  Acetyl-CoA <=> Malonyl-CoA. ATP + Acetyl-CoA + HCO3- <=> ADP + Orthophosphate + Malonyl-CoA (R00742, EC 6.4.1.2). Catalysed by acetyl-CoA carboxylase, biotin carboxylase subunit: YPK_0458; acetyl-CoA carboxylase carboxyl transferase subunit alpha: YPK_1082; acetyl-CoA carboxylase carboxyl transferase subunit beta: YPK_1531; acetyl-CoA carboxylase biotin carboxyl carrier protein: YPK_0459.
  Acetate <=> Acetyl-CoA. ATP + Acetate + CoA <=> AMP + Diphosphate + Acetyl-CoA (R00235, EC 6.2.1.1). Catalysed by acetyl-CoA synthetase: YPK_3921.
  Propanoyl-CoA + Acetyl-CoA <=> 2-Methylacetoacetyl-CoA. Propanoyl-CoA + Acetyl-CoA <=> CoA + 2-Methylacetoacetyl-CoA (R00927, EC 2.3.1.16). Catalysed by acetyl-CoA acyltransferase: YPK_1508, YPK_3934.
  cis-beta-D-Glucosyl-2-hydroxycinnamate <=> cis-2-Hydroxycinnamate. cis-beta-D-Glucosyl-2-hydroxycinnamate + H2O <=> cis-2-Hydroxycinnamate + D-Glucose (R04998, EC 3.2.1.21). Catalysed by beta-glucosidase: YPK_0593, YPK_3072.
  Acetaldehyde <=> Acetate. Acetaldehyde + NADP+ + H2O <=> Acetate + NADPH + H+ (R00711, EC 1.2.1.-). Catalysed by aldehyde dehydrogenase: YPK_1974.
  Malonyl-CoA <=> Dodecanoyl-[acyl-carrier protein]. Malonyl-CoA + Acetyl-CoA <=> Dodecanoyl-[acyl-carrier protein] (R11671). Catalysed by 3-oxoacyl-[acyl-carrier protein] reductase: YPK_1686, YPK_2609; [acyl-carrier-protein] S-malonyltransferase: YPK_1685, YPK_2602.
  L-Aspartate <=> Oxaloacetate. L-Aspartate + 2-Oxoglutarate <=> Oxaloacetate + L-Glutamate (R00355, EC 2.6.1.1). Catalysed by aspartate aminotransferase: YPK_2650.
  Oxaloacetate <=> Phosphoenolpyruvate. ATP + Oxaloacetate <=> ADP + Phosphoenolpyruvate + CO2 (R00341, EC 4.1.1.49). Catalysed by phosphoenolpyruvate carboxykinase (ATP): YPK_0174.
  Phosphoenolpyruvate + Glycerone <=> Pyruvate + Glycerone phosphate (R01012, EC 2.7.1.121). Catalysed by phosphoenolpyruvate---glycerone phosphotransferase subunit DhaK: YPK_3419.
  Pyruvate <=> Phosphoenolpyruvate. ATP + Pyruvate + H2O <=> AMP + Phosphoenolpyruvate + Orthophosphate (R00199, EC 2.7.9.2). Catalysed by pyruvate, water dikinase: YPK_1843.
  Pyruvate <=> Phosphoenolpyruvate. ATP + Pyruvate <=> ADP + Phosphoenolpyruvate (R00200, EC 2.7.1.40). Catalysed by pyruvate kinase: YPK_1855, YPK_2136.
  Pyruvate <=> Acetyl-CoA. Pyruvate + CoA + NAD+ <=> Acetyl-CoA + CO2 + NADH + H+ (R00209, EC 1.2.1.104). Catalysed by pyruvate dehydrogenase E1 component: YPK_3491; dihydrolipoyl dehydrogenase: YPK_3489, YPK_4081; pyruvate dehydrogenase E2 component (dihydrolipoyllysine-residue acetyltransferase): YPK_3490.
  Pyruvate <=> Acetyl-CoA. 2 Reduced ferredoxin + Acetyl-CoA + CO2 + 2 H+ <=> 2 Oxidized ferredoxin + Pyruvate + CoA (R01196, EC 1.2.7.1). Catalysed by pyruvate-ferredoxin/flavodoxin oxidoreductase: YPK_1913.
  4-Coumarate <=> 4-Hydroxystyrene. 4-Coumarate <=> 4-Hydroxystyrene + CO2 (R02952, EC 4.1.1.102). Catalysed by flavin prenyltransferase: YPK_1536.
  Sinapyl alcohol <=> Syringyl lignin (R03919, EC 1.11.1.21). Catalysed by catalase-peroxidase: YPK_3388.
  3,4-Dihydroxy-L-phenylalanine <=> Dopamine. 3,4-Dihydroxy-L-phenylalanine <=> Dopamine + CO2 (R02080, EC 4.1.1.28). Catalysed by aromatic-L-amino-acid/L-tryptophan decarboxylase: YPK_2867.
  L-Tyrosine <=> 3-(4-Hydroxyphenyl)pyruvate. L-Tyrosine + 2-Oxoglutarate <=> 3-(4-Hydroxyphenyl)pyruvate + L-Glutamate (R00734, EC 2.6.1.1, 2.6.1.57, 2.6.1.9). Catalysed by aspartate aminotransferase: YPK_2650; histidinol-phosphate aminotransferase: YPK_2527; aromatic-amino-acid transaminase: YPK_3853.
  L-Tyrosine <=> Tyramine. L-Tyrosine <=> Tyramine + CO2 (R00736, EC 4.1.1.28). Catalysed by aromatic-L-amino-acid/L-tryptophan decarboxylase: YPK_2867.
  Coniferyl alcohol <=> Guaiacyl lignin (R02596, EC 1.11.1.21). Catalysed by catalase-peroxidase: YPK_3388.
  4-Coumaryl alcohol <=> p-Hydroxyphenyl lignin (R04007, EC 1.11.1.21). Catalysed by catalase-peroxidase: YPK_3388.
  Dimethylallyl diphosphate <=> tRNA containing 6-isopentenyladenosine. Dimethylallyl diphosphate + tRNA adenine <=> Diphosphate + tRNA containing 6-isopentenyladenosine (R01122, EC 2.5.1.75). Catalysed by tRNA dimethylallyltransferase: YPK_3800.
  Dimethylallyl diphosphate <=> 1-Hydroxy-2-methyl-2-butenyl 4-diphosphate. Dimethylallyl diphosphate + 2 Oxidized ferredoxin + H2O <=> 1-Hydroxy-2-methyl-2-butenyl 4-diphosphate + 2 Reduced ferredoxin + 2 H+ (R08210, EC 1.17.7.4). Catalysed by 4-hydroxy-3-methylbut-2-en-1-yl diphosphate reductase: YPK_3585.
  Menaquinone <=> Menaquinol. Menaquinone + H+ + NADH <=> Menaquinol + NAD+ (R02964, EC 1.6.5.2). Catalysed by NAD(P)H dehydrogenase (quinone): YPK_2363; NAD(P)H dehydrogenase (quinone): YPK_1727.
  2,3-Dihydroxybenzoate <=> Enterochelin. 6 ATP + 3 2,3-Dihydroxybenzoate + 3 L-Serine <=> Enterochelin + 6 AMP + 6 Diphosphate (R07644, EC 6.3.2.14). Catalysed by enterobactin synthetase component D / holo-[acyl-carrier protein] synthase: YPK_2495.
  Phylloquinol <=> Phylloquinone. Phylloquinone + NADH + H+ <=> Phylloquinol + NAD+ (R03816, EC 1.6.5.2). Catalysed by NAD(P)H dehydrogenase (quinone): YPK_2363; NAD(P)H dehydrogenase (quinone): YPK_1727.
  L-Valine <=> 3-Methyl-2-oxobutanoic acid. L-Valine + Pyruvate <=> 3-Methyl-2-oxobutanoic acid + L-Alanine (R01215, EC 2.6.1.66). Catalysed by valine--pyruvate aminotransferase: YPK_0014; alanine-synthesizing transaminase: YPK_1558.
  2-Oxoglutarate <=> Succinyl-CoA. 2-Oxoglutarate + CoA + NAD+ <=> Succinyl-CoA + CO2 + NADH + H+ (R08549, EC 1.2.1.105). Catalysed by 2-oxoglutarate dehydrogenase E1 component: YPK_2968; dihydrolipoyl dehydrogenase: YPK_3489, YPK_4081; 2-oxoglutarate dehydrogenase E2 component (dihydrolipoamide succinyltransferase): YPK_2967.
  L-Glutamate <=> 2-Oxoglutarate. 2 L-Glutamate + NADP+ <=> L-Glutamine + 2-Oxoglutarate + NADPH + H+ (R00114, EC 1.4.1.13). Catalysed by glutamate synthase (NADPH) large chain: YPK_0530; glutamate synthase (NADPH) small chain: YPK_0529.
  L-Glutamate <=> L-Glutamyl 5-phosphate. ATP + L-Glutamate <=> ADP + L-Glutamyl 5-phosphate (R00239, EC 2.7.2.11). Catalysed by glutamate 5-kinase: YPK_3288.
  L-Glutamate <=> N-Acetyl-L-glutamate. Acetyl-CoA + L-Glutamate <=> CoA + N-Acetyl-L-glutamate (R00259, EC 2.3.1.1). Catalysed by amino-acid N-acetyltransferase: YPK_1045.
  N-Acetyl-L-glutamate <=> N-Acetyl-L-glutamate 5-phosphate. ATP + N-Acetyl-L-glutamate <=> ADP + N-Acetyl-L-glutamate 5-phosphate (R02649, EC 2.7.2.8). Catalysed by acetylglutamate kinase: YPK_4088.
  Links L-2,4-Diaminobutanoate and 1,3-Diaminopropane. L-2,4-Diaminobutanoate <=> 1,3-Diaminopropane + CO2 (R07650, EC 4.1.1.86). Catalysed by L-2,4-diaminobutyrate decarboxylase: YPK_2547.
  Uroporphyrinogen I <=> Coproporphyrinogen I. Uroporphyrinogen I <=> Coproporphyrinogen I + 4 CO2 (R04972, EC 4.1.1.37). Catalysed by uroporphyrinogen decarboxylase: YPK_0351.
  Heme <=> Heme O. Heme + H2O + trans,trans-Farnesyl diphosphate <=> Heme O + Diphosphate (R07411, EC 2.5.1.141). Catalysed by heme o synthase: YPK_3245.
  3-Phospho-D-glycerate <=> 3-Phospho-D-glyceroyl phosphate. ATP + 3-Phospho-D-glycerate <=> ADP + 3-Phospho-D-glyceroyl phosphate (R01512, EC 2.7.2.3). Catalysed by phosphoglycerate kinase: YPK_0852.
  3-Phospho-D-glycerate <=> 3-Phosphonooxypyruvate. 3-Phospho-D-glycerate + NAD+ <=> 3-Phosphonooxypyruvate + NADH + H+ (R01513, EC 1.1.1.95). Catalysed by D-3-phosphoglycerate dehydrogenase / 2-oxoglutarate reductase: YPK_0859, YPK_2773.
  L-Serine <=> Pyruvate. L-Serine <=> Pyruvate + Ammonia (R00220, EC 4.3.1.17, 4.3.1.19). Catalysed by L-serine dehydratase: YPK_2451; threonine dehydratase: YPK_0008, YPK_4056.
  L-Serine <=> O-Phospho-L-serine. O-Phospho-L-serine + H2O <=> L-Serine + Orthophosphate (R00582, EC 3.1.3.3). Catalysed by phosphoserine phosphatase: YPK_3622.
  O-Phospho-L-serine <=> 3-Phosphonooxypyruvate. O-Phospho-L-serine + 2-Oxoglutarate <=> 3-Phosphonooxypyruvate + L-Glutamate (R04173, EC 2.6.1.52). Catalysed by phosphoserine aminotransferase: YPK_2671.
  L-Cystathionine <=> L-Homocysteine. L-Cystathionine + H2O <=> L-Homocysteine + Ammonia + Pyruvate (R01286, EC 4.4.1.13). Catalysed by cysteine-S-conjugate beta-lyase: YPK_0671, YPK_3894; cysteine-S-conjugate beta-lyase: YPK_1417, YPK_1968.
  L-Homocysteine <=> L-Methionine. 5-Methyltetrahydrofolate + L-Homocysteine <=> Tetrahydrofolate + L-Methionine (R00946, EC 2.1.1.13). Catalysed by 5-methyltetrahydrofolate--homocysteine methyltransferase: YPK_0368.
  2-(2'-Methylthio)ethylmalic acid <=> 3-(2'-Methylthio)ethylmalic acid (R08620, EC 4.2.1.170). Catalysed by 3-isopropylmalate/(R)-2-methylmalate dehydratase large subunit: YPK_3537.
  2-Oxo-5-methylthiopentanoic acid <=> Homomethionine. 2-Oxo-5-methylthiopentanoic acid + L-Amino acid <=> Homomethionine + 2-Oxo acid (R08622, EC 2.6.1.-). Catalysed by branched-chain amino acid aminotransferase: YPK_4059.
  L-Homocysteine <=> L-Methionine. 5-Methyltetrahydropteroyltri-L-glutamate + L-Homocysteine <=> Tetrahydropteroyltri-L-glutamate + L-Methionine (R04405, EC 2.1.1.14). Catalysed by 5-methyltetrahydropteroyltriglutamate--homocysteine methyltransferase: YPK_3952.
  D-Glycerate <=> 2-Phospho-D-glycerate. D-Glycerate + ATP <=> 2-Phospho-D-glycerate + ADP (R08572, EC 2.7.1.165). Catalysed by glycerate 2-kinase: YPK_0111.
  2-Phospho-D-glycerate <=> Phosphoenolpyruvate. 2-Phospho-D-glycerate <=> Phosphoenolpyruvate + H2O (R00658, EC 4.2.1.11). Catalysed by enolase 1/2/3: YPK_3446.
  2-Phospho-D-glycerate <=> 3-Phospho-D-glycerate (R01518, EC 5.4.2.11, 5.4.2.12). Catalysed by 2,3-bisphosphoglycerate-dependent phosphoglycerate mutase: YPK_2948; 2,3-bisphosphoglycerate-independent phosphoglycerate mutase: YPK_4141; 2,3-bisphosphoglycerate-dependent phosphoglycerate mutase: YPK_3610.
  Ammonia <=> L-Glutamine. L-Glutamine + H2O <=> L-Glutamate + Ammonia (R00256, EC 3.5.1.2, 6.3.5.5). Catalysed by glutaminase: YPK_0823, YPK_2254; carbamoyl-phosphate synthase large subunit: YPK_3582; carbamoyl-phosphate synthase small subunit: YPK_3583.
  L-Proline <=> (S)-1-Pyrroline-5-carboxylate. L-Proline + NAD+ <=> (S)-1-Pyrroline-5-carboxylate + NADH + H+ (R01248, EC 1.5.1.2). Catalysed by pyrroline-5-carboxylate reductase: YPK_0831.
  L-Proline <=> (S)-1-Pyrroline-5-carboxylate. L-Proline + NADP+ <=> (S)-1-Pyrroline-5-carboxylate + NADPH + H+ (R01251, EC 1.5.1.2). Catalysed by pyrroline-5-carboxylate reductase: YPK_0831.
  L-Proline <=> (S)-1-Pyrroline-5-carboxylate. L-Proline + Quinone <=> (S)-1-Pyrroline-5-carboxylate + Hydroquinone (R01253, EC 1.5.5.2). Catalysed by RHH-type transcriptional regulator, proline utilization regulon repressor / proline dehydrogenase / delta 1-pyrroline-5-carboxylate dehydrogenase: YPK_2369.
  ATP + Glycerol <=> ADP + sn-Glycerol 3-phosphate (R00847, EC 2.7.1.30). Catalysed by glycerol kinase: YPK_3381, YPK_4113.
  Phosphatidate <=> CDP-diacylglycerol. CDP-diacylglycerol + H2O <=> CMP + Phosphatidate (R01797, EC 3.6.1.26). Catalysed by CDP-diacylglycerol pyrophosphatase: YPK_0105.
